Pentose and glucuronate interconversions in Enterococcus mundtii
Subsystem of 53346.53 (emmamglass/PATHGENN), a genome-scale metabolic model of Enterococcus mundtii. It holds 20 reactions and 21 genes.
The model file names no subsystems; reactions are grouped by the subsystem or pathway that their identifiers have in BiGG, VMH, KEGG or MetaCyc, so a group may be only a fragment of its pathway.
Gene identifiers with a prefix, such as pta:HPL003_12505, appear to be sequence matches in KEGG and can belong to other species.

1. D-xylose:NADP+ 1-oxidoreductase (rxn15188_c), EC 1.1.1.179
   beta-D-Xylose + NADP <-> D-Xylonolactone + NADPH + H+  (cytosol)
   Genes: pta:HPL003_12505 or pkb:B4V02_20495

2. ATP:D-ribulose 5-phosphotransferase (rxn15219_c), EC 2.7.1.16
   alpha-D-Ribulose + ATP <-> D-Ribulose5-phosphate + ADP + H+  (cytosol)
   Genes: lpl:lp_3556

3. D-mannonate hydro-lyase (rxn03885_c), EC 4.2.1.8
   D-Mannonate -> 2-keto-3-deoxygluconate + H2O  (cytosol)
   Genes: emu:EMQU_0521

4. 2-Dehydro-3-deoxy-D-gluconate:NAD+ 5-oxidoreductase (rxn01124_c), EC 1.1.1.125, 1.1.1.127
   NAD + 2-keto-3-deoxygluconate <-> 2,5-Diketo-3-deoxy-D-gluconate + NADH + H+  (cytosol)
   Genes: pste:PSTEL_22630

5. 5-Dehydro-4-deoxy-D-glucuronate ketol-isomerase (rxn03043_c), EC 5.3.1.17
   5-Dehydro-4-deoxy-D-glucuronate <-> 2,5-Diketo-3-deoxy-D-gluconate  (cytosol)
   Genes: emu:EMQU_0236

6. GALU (rxn38117_c), EC 2.7.7.9
   UTP + Glucose-1-phosphate <-> PPi + UDP-glucose  (cytosol)
   Genes: emu:EMQU_1948 or emu:EMQU_0648

7. 3-dehydro-L-gulonate-6-phosphate carboxy-lyase (rxn04928_c), EC 4.1.1.85
   3-keto-L-gulonate-6-phosphate + H+ -> L-Xylulose 5-phosphate + CO2  (cytosol)
   Genes: emu:EMQU_2055

8. Ribulose Phosphate 3 Epimerase (rxn33862_c), EC 5.-.-.-, 5.1.3.1, 5.1.3.22
   L-ribulose-5-phosphate <-> L-Xylulose 5-phosphate  (cytosol)
   Genes: ssil:SOLI23_06880 or emu:EMQU_2054

9. 2,5-dioxopentanoate:NADP+ 5-oxidoreductase (rxn00196_c), EC 1.2.1.26, 1.2.1.3
   2,5-Dioxopentanoate + H2O + NADP <-> NADPH + 2-Oxoglutarate + 2 H+  (cytosol)
   Genes: emu:EMQU_0481

10. D-Altronate:NAD+ 3-oxidoreductase (rxn01857_c), EC 1.1.1.58
   D-Altronate + NAD <-> D-Tagaturonate + NADH + H+  (cytosol)
   Genes: emu:EMQU_2653

11. D-Galacturonate aldose-ketose-isomerase (rxn15293_c), EC 5.3.1.12
   galacturonate <-> D-Tagaturonate  (cytosol)
   Genes: emu:EMQU_2655

12. D-Altronate Hydro-Lyase (2-Dehydro-3-Deoxy-D-Gluconate-Forming) (rxn01122_c), EC 4.2.1.7
   D-Altronate -> H2O + 2-keto-3-deoxygluconate  (cytosol)
   Genes: emu:EMQU_2654

13. D-glucuronate aldose-ketose-isomerase (rxn15213_c), EC 5.3.1.12
   beta-D-Glucuronic acid <-> D-Fructuronate  (cytosol)
   Genes: emu:EMQU_2655

14. L-Arabinose aldose-ketose-isomerase (rxn15245_c), EC 5.3.1.4
   alpha-L-Arabinose <-> L-Ribulose  (cytosol)
   Genes: emu:EMQU_1838

15. ATP:L-ribulose 5-phosphotransferase (rxn01763_c), EC 2.7.1.16
   L-Ribulose + ATP <-> L-ribulose-5-phosphate + ADP + H+  (cytosol)
   Genes: lpl:lp_3556

16. L-ribulose-5-phosphate 4-epimerase (rxn04082_c), EC 5.1.3.4
   L-ribulose-5-phosphate <-> D-Xylulose5-phosphate  (cytosol)
   Genes: emu:EMQU_1839

17. Xylulokinase (rxn32122_c), EC 2.7.1.17
   ATP + D-Lyxulose <-> ADP + H+ + D-Xylulose5-phosphate  (cytosol)
   Genes: emu:EMQU_2805

18. D-xylose aldose-ketose-isomerase (rxn38835_c), EC 5.3.1.5
   alpha-D-Xylose <-> D-Lyxulose  (cytosol)
   Genes: emu:EMQU_2810

19. Atp:L-Xylulose 1-Phosphotransferase (rxn01390_c), EC 2.7.1.5
   L-Lyxulose + ATP <-> ADP + H+ + L-Xylulose 1-phosphate  (cytosol)
   Genes: emu:EMQU_0364

20. L-Xylulose 1-Phosphate Glycolaldehyde-Lyase (Glycerone-Phosphate-Forming) (rxn01308_c), EC 4.1.2.19
   L-Xylulose 1-phosphate <-> Glycerone-phosphate + Glycolaldehyde  (cytosol)
   Genes: emu:EMQU_0362